Pathway: Biosynthesis of nucleotide sugars - Diachasma alloeum
KEGG pathway dam01250
Organism: Diachasma alloeum (Eukaryotes > Animals > Insects > Hymenoptera)
Projected from a reference pathway through KEGG orthologs, so not all of it need apply to this organism.
Class: Pathway map

UDP-GlcNAc biosynthesis, eukaryotes, Fru-6P => UDP-GlcNAc (module M00892, complete in this genome)
(1) D-Fructose 6-phosphate => D-Glucosamine 6-phosphate. L-Glutamine + D-Fructose 6-phosphate <=> L-Glutamate + D-Glucosamine 6-phosphate (R00768, EC 2.6.1.16). Catalysed by glutamine---fructose-6-phosphate transaminase (isomerizing): 107042732.
(2) D-Glucosamine 6-phosphate => N-Acetyl-D-glucosamine 6-phosphate. Acetyl-CoA + D-Glucosamine 6-phosphate <=> CoA + N-Acetyl-D-glucosamine 6-phosphate (R02058, EC 2.3.1.4). Catalysed by glucosamine-phosphate N-acetyltransferase: Gnpnat (107042066).
(3) N-Acetyl-D-glucosamine 6-phosphate <=> N-Acetyl-alpha-D-glucosamine 1-phosphate (R08193, EC 5.4.2.3). Catalysed by phosphoacetylglucosamine mutase: nst (107039016).
(4) N-Acetyl-alpha-D-glucosamine 1-phosphate => UDP-N-acetyl-alpha-D-glucosamine. UTP + N-Acetyl-alpha-D-glucosamine 1-phosphate <=> Diphosphate + UDP-N-acetyl-alpha-D-glucosamine (R00416, EC 2.7.7.23). Catalysed by UDP-N-acetylglucosamine/UDP-N-acetylgalactosamine diphosphorylase: mmy (107043631).

UDP-Glc biosynthesis, Glc => UDP-Glc (module M00549, complete in this genome)
(1) alpha-D-Glucose => alpha-D-Glucose 6-phosphate. ATP + alpha-D-Glucose <=> ADP + alpha-D-Glucose 6-phosphate (R01786, EC 2.7.1.1). Catalysed by hexokinase: 107037358, Hex-A (107043924).
(2) alpha-D-Glucose 6-phosphate => D-Glucose 1-phosphate. D-Glucose 1-phosphate <=> alpha-D-Glucose 6-phosphate (R00959, EC 5.4.2.2). Catalysed by phosphoglucomutase: Pgm1 (107040989); phosphoglucomutase / phosphopentomutase: Pgm2a (107048169).
(3) D-Glucose 1-phosphate => UDP-glucose. UTP + D-Glucose 1-phosphate <=> Diphosphate + UDP-glucose (R00289, EC 2.7.7.9). Catalysed by UTP--glucose-1-phosphate uridylyltransferase: UGP (107042465).

GDP-Man biosynthesis, Man => GDP-Man (module M01015, complete in this genome)
(1) D-Mannose => D-Mannose 6-phosphate. ATP + D-Mannose <=> ADP + D-Mannose 6-phosphate (R01326, EC 2.7.1.1). Catalysed by hexokinase: 107037358, Hex-A.
(2) D-Mannose 6-phosphate <=> D-Mannose 1-phosphate (R01818, EC 5.4.2.8). Catalysed by phosphomannomutase: Pmm2 (107038796).
(3) D-Mannose 1-phosphate => GDP-mannose. GTP + D-Mannose 1-phosphate <=> Diphosphate + GDP-mannose (R00885, EC 2.7.7.13). Catalysed by mannose-1-phosphate guanylyltransferase: Gmppa (107037839), Gmppb (107043351).

UDP-Gal biosynthesis, Gal => UDP-Gal (module M00554, complete in this genome)
(1) alpha-D-Galactose => alpha-D-Galactose 1-phosphate. ATP + alpha-D-Galactose <=> ADP + alpha-D-Galactose 1-phosphate (R01092, EC 2.7.1.6). Catalysed by galactokinase: 107035524.
(2) alpha-D-Galactose 1-phosphate => UDP-alpha-D-galactose. UDP-glucose + alpha-D-Galactose 1-phosphate <=> D-Glucose 1-phosphate + UDP-alpha-D-galactose (R00955, EC 2.7.7.12). Catalysed by UDPglucose--hexose-1-phosphate uridylyltransferase: Galt (107037867).

GDP-L-Fuc biosynthesis, GDP-Man => GDP-L-Fuc (module M01016, complete in this genome)
(1) GDP-mannose => GDP-4-dehydro-6-deoxy-D-mannose. GDP-mannose <=> GDP-4-dehydro-6-deoxy-D-mannose + H2O (R00888, EC 4.2.1.47). Catalysed by GDPmannose 4,6-dehydratase: Gmd (107046896).
(2) GDP-4-dehydro-6-deoxy-D-mannose => GDP-L-fucose. GDP-L-fucose + NADP+ <=> GDP-4-dehydro-6-deoxy-D-mannose + NADPH + H+ (R05692, EC 1.1.1.271). Catalysed by GDP-L-fucose synthase: Gmer (107045321).

UDP-Xyl/L-Ara biosynthesis, UDP-Glc => UDP-Xyl => UDP-L-Ala (module M00997, partly present)
(1) UDP-glucose => UDP-glucuronate. UDP-glucose + H2O + 2 NAD+ <=> UDP-glucuronate + 2 NADH + 2 H+ (R00286, EC 1.1.1.22). Catalysed by UDPglucose 6-dehydrogenase: sgl (107048068).
(2) UDP-glucuronate => UDP-D-xylose. UDP-glucuronate <=> UDP-D-xylose + CO2 (R01384, EC 4.1.1.35). Catalysed by UDP-glucuronate decarboxylase: Uxs (107044742), 107046749.
(3) UDP-D-xylose <=> UDP-L-arabinose. Reaction R01473. No gene is listed for this step.

Further reactions
D-Fructose 6-phosphate <=> D-Mannose 6-phosphate. D-Mannose 6-phosphate <=> D-Fructose 6-phosphate (R00772, EC 5.3.1.8). Catalysed by mannose-6-phosphate isomerase: Mpi (107039293).
N-Acetyl-alpha-D-galactosamine 1-phosphate => UDP-N-acetyl-D-galactosamine. UTP + N-Acetyl-alpha-D-galactosamine 1-phosphate <=> Diphosphate + UDP-N-acetyl-D-galactosamine (R10183, EC 2.7.7.83). Catalysed by UDP-N-acetylglucosamine/UDP-N-acetylgalactosamine diphosphorylase: mmy.
myo-Inositol => D-Glucuronate. myo-Inositol + Oxygen <=> D-Glucuronate + H2O (R01184, EC 1.13.99.1). Catalysed by inositol oxygenase: Miox (107038488).
N-Acetyl-D-glucosamine => N-Acetyl-D-glucosamine 6-phosphate. ATP + N-Acetyl-D-glucosamine <=> ADP + N-Acetyl-D-glucosamine 6-phosphate (R01201, EC 2.7.1.59). Catalysed by N-acetylglucosamine kinase: Nagk (107043908).
UDP-glucose <=> UDP-alpha-D-galactose (R00291, EC 5.1.3.2). Catalysed by UDP-glucose 4-epimerase: 107035981, Gale (107040910).
alpha-D-Glucose 6-phosphate <=> D-Fructose 6-phosphate (R13199, EC 5.3.1.9). Catalysed by glucose-6-phosphate isomerase: Pgi (107041881).
D-Fructose => D-Fructose 6-phosphate. ATP + D-Fructose <=> ADP + D-Fructose 6-phosphate (R00760, EC 2.7.1.1). Catalysed by hexokinase: 107037358, Hex-A.
D-Glucosamine => D-Glucosamine 6-phosphate. ATP + D-Glucosamine <=> ADP + D-Glucosamine 6-phosphate (R01961, EC 2.7.1.1). Catalysed by hexokinase: 107037358, Hex-A.
N-Acetyl-D-galactosamine => N-Acetyl-alpha-D-galactosamine 1-phosphate. N-Acetyl-D-galactosamine + ATP <=> N-Acetyl-alpha-D-galactosamine 1-phosphate + ADP (R08967, EC 2.7.1.157). Catalysed by N-acetylgalactosamine kinase: Galk (107040458).

Modules complete in this genome
UDP-Glc biosynthesis, Glc => UDP-Glc (M00549)
UDP-Gal biosynthesis, Gal => UDP-Gal (M00554)
UDP-GlcNAc biosynthesis, eukaryotes, Fru-6P => UDP-GlcNAc (M00892)
GDP-L-Fuc biosynthesis, GDP-Man => GDP-L-Fuc (M01016)
UDP-GlcNAc biosynthesis, GlcNAc => UDP-GlcNAc (M01003)
GDP-Man biosynthesis, Man => GDP-Man (M01015)
GDP-Man biosynthesis, Fru-6P => GDP-Man (M01000)
